Sulfur metabolism in Cutibacterium acnes subsp. defendens ATCC 11828
Subsystem of 1091045.3 (emmamglass/PATHGENN), a genome-scale metabolic model of Cutibacterium acnes subsp. defendens ATCC 11828. It holds 6 reactions and 5 genes.
The model file names no subsystems; reactions are grouped by the subsystem or pathway that their identifiers have in BiGG, VMH, KEGG or MetaCyc, so a group may be only a fragment of its pathway.
The model names genes by KEGG entries, such as pad:TIIST44_07360. These are probably homologs, not this organism's own genes.

1. dimethyl sulfide:menaquinone oxidoreductase, EC 1.8.5.3
   Methyl sulfide + H2O + mql7 <-> DMSO + Menaquinol  (cytosol)
   Genes: pad:TIIST44_07360 or pad:TIIST44_07355 or pad:TIIST44_07350

2. thiosulfate:cyanide sulfurtranserase, EC 2.8.1.1
   HCN + H2S2O3 <-> Thiocyanate + Sulfite + H+  (cytosol)
   Genes: haer:DU502_01105

3. hydrogen-sulfide:NADP+ oxidoreductase, EC 1.8.1.2, 1.8.2.2
   3 H2O + 3 NADP + H2S <-> 3 NADPH + 3 H+ + Sulfite  (cytosol)

4. thiosulfate:6-decylubiquinone oxidoreductase, EC 1.8.5.2
   Decylubiquinone + 2 H2S2O3 <-> Decylubiquinol + Tetrathionate  (cytosol)
   Genes: hpel:HZS54_03785

5. L-Homocysteine Hydrogen-Sulfide-Lyase (Deaminating; 2-Oxobutanoate-Forming), EC 4.4.1.2
   H2O + Homocysteine -> NH3 + H+ + 2-Oxobutyrate + H2S  (cytosol)

6. rxn40040_c
   5 H2O + 8 Cytochrome c3+ + H2S2O3 <-> 2 Sulfate + 11 H+ + 8 Cytochrome c2+  (cytosol)

Genes: pad:TIIST44_07360, pad:TIIST44_07355, pad:TIIST44_07350, haer:DU502_01105, hpel:HZS54_03785